putrescine degradation III in Akkermansia muciniphila
Subsystem of YL44 (AGStecher/OMM12-Resource), a genome-scale metabolic model of Akkermansia muciniphila. It holds 18 reactions and 2 genes.

1. Tryptamine:oxygen oxidoreductase(deaminating)(flavin-containing), EC 1.4.3.4, 1.4.3.9
   H2O + O2 + Tryptamine => H2O2 + NH3 + Indoleacetaldehyde  (cytosol)
   Genes: QQR32890_1 or QQR33577_1

2. Tyramine:oxygen oxidoreductase(deaminating)(flavin-containing), EC 1.4.3.4, 1.4.3.9
   H2O + O2 + Tyramine => H2O2 + NH3 + 4-Hydroxyphenylacetaldehyde  (cytosol)
   Genes: QQR32890_1 or QQR33577_1

3. Aminoacetone:oxygen oxidoreductase(deaminating)(flavin-containing), EC 1.4.3.4, 1.4.3.9
   H2O + O2 + Aminoacetone => H2O2 + NH3 + 2-Oxopropanal  (cytosol)
   Genes: QQR32890_1 or QQR33577_1

4. 4-[(1R)-2-Amino-1-hydroxyethyl]-1,2-benzenediol:oxygen oxidoreductase(deaminating)(flavin-containing), EC 1.4.3.4, 1.4.3.9
   H2O + O2 + Arterenol => H2O2 + NH3 + 3,4-Dihydroxymandelaldehyde  (cytosol)
   Genes: QQR32890_1 or QQR33577_1

5. Phenethylamine:oxygen oxidoreductase (deaminating), EC 1.4.3.4, 1.4.3.9
   H2O + O2 + Phenethylamine => H2O2 + NH3 + alpha-Tolualdehyde  (cytosol)
   Genes: QQR32890_1 or QQR33577_1

6. 5-Hydroxytryptamine:oxygen oxidoreductase(deaminating)(flavin-containing), EC 1.4.3.4, 1.4.3.9
   H2O + O2 + Serotonin => H2O2 + NH3 + 5-Hydroxyindoleacetaldehyde  (cytosol)
   Genes: QQR32890_1 or QQR33577_1

7. 4-[(1R)-1-Hydroxy-2-(methylamino)ethyl]-1,2-benzenediol:oxygen oxidoreductase(deaminating)(flavin-containing), EC 1.4.3.4, 1.4.3.9
   H2O + O2 + L-Adrenaline => H2O2 + 3,4-Dihydroxymandelaldehyde + Methanamine  (cytosol)
   Genes: QQR32890_1 or QQR33577_1

8. N-Acetylputrescine:oxygen oxidoreductase(deaminating)(flavin-containing), EC 1.4.3.4, 1.4.3.9
   H2O + O2 + N-Acetylputrescine => H2O2 + NH3 + N4-Acetylaminobutanal  (cytosol)
   Genes: QQR32890_1 or QQR33577_1

9. 4-(2-Aminoethyl)-1,2-benzenediol:oxygen oxidoreductase(deaminating)(flavin-containing), EC 1.4.3.4, 1.4.3.9
   H2O + O2 + Dopamine => H2O2 + NH3 + Protocatechuatealdehyde  (cytosol)
   Genes: QQR32890_1 or QQR33577_1

10. N-Methylhistamine:oxygen oxidoreductase (deaminating) (copper-containing), EC 1.4.3.4, 1.4.3.9
   H2O + O2 + 3-Methylhistamine => H2O2 + NH3 + Methylimidazoleacetaldehyde  (cytosol)
   Genes: QQR32890_1 or QQR33577_1

11. 3-Methoxytyramine:oxygen oxidoreductase (deaminating) (copper-containing), EC 1.4.3.4, 1.4.3.9
   H2O + O2 + 3-Methoxytyramine => H2O2 + NH3 + 3-Methoxy-4-hydroxyphenylacetaldehyde  (cytosol)
   Genes: QQR32890_1 or QQR33577_1

12. L-Normetanephrine:oxygen oxidoreductase (deaminating) (copper-containing), EC 1.4.3.4, 1.4.3.9
   H2O + O2 + L-Normetanephrine => H2O2 + NH3 + 3-Methoxy-4-hydroxyphenylglycolaldehyde  (cytosol)
   Genes: QQR32890_1 or QQR33577_1

13. L-Metanephrine:oxygen oxidoreductase (deaminating) (flavin-containing), EC 1.4.3.4, 1.4.3.9
   H2O + O2 + L-Metanephrine => H2O2 + Methanamine + 3-Methoxy-4-hydroxyphenylglycolaldehyde  (cytosol)
   Genes: QQR32890_1 or QQR33577_1

14. 3-Hydroxykynurenamine:oxygen oxidoreductase(deaminating)(flavin-containing), EC 1.4.3.4, 1.4.3.9
   O2 + 3-Hydroxykynurenamine => H2O2 + NH3 + Quinoline-4,8-diol  (cytosol)
   Genes: QQR32890_1 or QQR33577_1

15. 5-Hydroxykynurenamine:oxygen oxidoreductase(deaminating)(flavin-containing), EC 1.4.3.4, 1.4.3.9
   O2 + 5-Hydroxykynurenamine => H2O2 + NH3 + Quinoline-4,6-diol  (cytosol)
   Genes: QQR32890_1 or QQR33577_1

16. didemethylcitalopram:oxygen oxidoreductase(deaminating)(flavin-containing), EC 1.4.3.4, 1.4.3.9
   H2O + O2 + Didemethylcitalopram => H2O2 + NH3 + Citalopram aldehyde  (cytosol)
   Genes: QQR32890_1 or QQR33577_1

17. Citalopram:oxygen oxidoreductase(deaminating)(flavin-containing), EC 1.4.3.4, 1.4.3.9
   H2O + O2 + Citalopram => H2O2 + Citalopram aldehyde + (CH3)2NH  (cytosol)
   Genes: QQR32890_1 or QQR33577_1

18. Demethylcitalopram:oxygen oxidoreductase(deaminating)(flavin-containing), EC 1.4.3.4, 1.4.3.9
   H2O + O2 + Demethylcitalopram => H2O2 + Methanamine + Citalopram aldehyde  (cytosol)
   Genes: QQR32890_1 or QQR33577_1

Genes: QQR32890_1, QQR33577_1